Halomonas_elongata_ModelV4 (EnuhBlaise/Halomonas-elongata-Genome-Scale-Model): Glycerolipid metabolism
Organism: Halomonas elongata
3 reactions and 8 genes.
The model file names no subsystems; reactions are grouped by the subsystem or pathway that their identifiers have in BiGG, VMH, KEGG or MetaCyc, so a group may be only a fragment of its pathway.

1. Alcohol dehydrogenase  glycerol  NADP (ALCD19y), EC 1.1.1.72
   D-Glyceraldehyde + H+ + NADPH => Glycerol + NADP+  (cytosol)
   Genes: fig_6666666_879901_peg_1681 or fig_6666666_879901_peg_2813

2. Dihydroxyacetone kinase (DHAK), EC 2.7.1.29
   ATP + Dihydroxyacetone => ADP + Dihydroxyacetone phosphate + H+  (cytosol)
   Genes: fig_6666666_879901_peg_2953 or fig_6666666_879901_peg_2955 or fig_6666666_879901_peg_974

3. D-Glyceraldehyde dehydrogenase (GLYALDDr), EC 1.2.1.3
   D-Glyceraldehyde + H2O + NAD+ => (R)-Glycerate + 2 H+ + NADH  (cytosol)
   Genes: fig_6666666_879901_peg_1438 or fig_6666666_879901_peg_3013 or fig_6666666_879901_peg_957